phospholipid biosynthesis CL(16:1(9Z)/18:1(9Z)/14:0/14:0) (PW001571)

Organism: Escherichia coli K-12 MG1655
Source: ECMDB

Reactions of these enzymes among the pathway's metabolites
1. Dihydroxyacetone phosphate + Hydrogen Ion + NADPH => NADP + Glycerol 3-phosphate; enzyme: Glycerol-3-phosphate dehydrogenase [NAD(P)+] (gpsA)
2. DG(19:1(9Z)/18:1(9Z)/0:0) + Hydrogen Ion + Cytidine triphosphate => Pyrophosphate + CDP-DG(19:1(9Z)/18:1(9Z)); enzyme: Phosphatidate cytidylyltransferase (cdsA)
3. CDP-DG(19:1(9Z)/18:1(9Z)) + Glycerol 3-phosphate => Hydrogen Ion + Cytidine monophosphate + PGP(18:1(9Z)/18:1(9Z)); enzyme: CDP-diacylglycerol--glycerol-3-phosphate 3-phosphatidyltransferase (pgsA)
4. CDP-DG(19:1(9Z)/18:1(9Z)) + Glycerol 3-phosphate => PGP(14:0/14:0) + Cytidine monophosphate + Hydrogen Ion; enzyme: CDP-diacylglycerol--glycerol-3-phosphate 3-phosphatidyltransferase (pgsA)
5. PGP(14:0/14:0) + Water => PG(14:0/14:0) + Phosphate; enzyme: Phosphatidylglycerophosphatase A (pgpA), Phosphatidylglycerophosphatase B (pgpB)
6. PS(16:1(9Z)/18:1(9Z)) + Hydrogen Ion => PE(16:1(9Z)/18:1(9Z)) + Carbon dioxide; enzyme: Phosphatidylserine decarboxylase proenzyme (psd)
7. PG(14:0/14:0) + PE(16:1(9Z)/18:1(9Z)) => CL(16:1(9Z)/18:1(9Z)/14:0/14:0) + Ethanolamine; enzyme: Cardiolipin synthase C (clsC)

Proteins
1-acyl-sn-glycerol-3-phosphate acyltransferase (plsC, b3018, P26647); Acyl carrier protein (acpP, b1094, P0A6A8); CDP-diacylglycerol--glycerol-3-phosphate 3-phosphatidyltransferase (pgsA, b1912, P0ABF8); CDP-diacylglycerol--serine O-phosphatidyltransferase (pssA, b2585, P23830); Cardiolipin synthase (cls, b1249, P0A6H8); Cardiolipin synthase C (clsC, b1046, P75919); Glycerol-3-phosphate acyltransferase (plsB, b4041, P0A7A7); Glycerol-3-phosphate dehydrogenase [NAD(P)+] (gpsA, b3608, P0A6S7); Phosphatidate cytidylyltransferase (cdsA, b0175, P0ABG1); Phosphatidylglycerophosphatase A (pgpA, b0418, P18200); Phosphatidylglycerophosphatase B (pgpB, b1278, P0A924); Phosphatidylserine decarboxylase proenzyme (psd, b4160, P0A8K1); Putative cardiolipin synthase ybhO (ybhO, b0789, P0AA84)

Metabolites
CDP-DG(19:1(9Z)/18:1(9Z)); CL(16:1(9Z)/18:1(9Z)/14:0/14:0); Carbon dioxide; Coenzyme A; Cytidine monophosphate; Cytidine triphosphate; DG(19:1(9Z)/18:1(9Z)/0:0); Dihydroxyacetone phosphate; Ethanolamine; Glycerol; Glycerol 3-phosphate; Hydrogen ion; L-Serine; LPA(18:1(9Z)/0:0); NADP; NADPH; Octadecenoyl-CoA (N-C18:1CoA); PE(16:1(9Z)/18:1(9Z)); PG(14:0/14:0); PGP(14:0/14:0); PGP(18:1(9Z)/18:1(9Z)); PS(16:1(9Z)/18:1(9Z)); PS(19:iso/18:1(9Z)); Phosphate; Pyrophosphate; Stearoyl-CoA; Water